Sulfur metabolism in Escherichia coli 2861200
Subsystem of AGORA2 Escherichia coli 2861200, a genome-scale metabolic model of Escherichia coli 2861200, version 2.01. It holds 12 reactions and 18 genes.

1. S-Alkyl-L-cysteine S-oxide alkyl-sulfenate-lyase (ACOASL)
   S-Alkyl-L-cysteine S-oxide <=> 2-aminoacrylic acid + Alkyl sulfenate  (cytosol)
   Genes: WP_003987200.1 or EC2861200_RS18520

2. Adenosine phosphosulfate reductase (Menaquinol) (APSRmq), EC 1.8.4.8
   Menaquinol 8 + Phosphoadenosine phosphosulfate => 2 H+ + Menaquinone 8 + adenosine 3,5-bismonophosphate(4-) + Sulfite  (cytosol)
   Genes: 1116023.3.3299_12.peg

3. sulfite reductase (NADPH2) (SULRi), EC 1.8.1.2
   5 H+ + 3 NADPH + Sulfite => 3 H2O + Hydrogen sulfide + 3 NADP+  (cytosol)
   Genes: 1116023.3.3300_14.peg or 1116023.3.3301_15.peg

4. Thiosulfate thiol sulfurtransferase (TSULST)
   2 Reduced glutathione + thiosulfate(2-) <=> Oxidized glutathione + Hydrogen sulfide + Sulfite  (cytosol)
   Genes: WP_000144556.1
   MetaNetX MNXR84885

5. Thiosulfate Sulfurtransferase (THSFST), EC 2.8.1.1
   hydrogen cyanide + thiosulfate(2-) <=> H+ + Sulfite + thiocyanate  (cytosol)
   Genes: EC2861200_RS20640
   MetaNetX MNXR68599

6. thiol-containing-reductant:hydroperoxide oxidoreductase (H2O2OR)
   2 Aryl thiol + Hydroperoxide <=> H2O + alcohol + Oxidized thiol-containing reductant (R-S-S-R)  (cytosol)
   Genes: WP_001068682.1

7. S-Methyl-3-phospho-1-thio-D-glycerate phosphohydrolase (MPTGPH)
   H2O + S-Methyl-3-phospho-1-thio-D-glycerate <=> H+ + S-Methyl-1-thio-D-glycerate + phosphate  (cytosol)
   Genes: EC2861200_RS20440 or WP_000032691.1

8. Sulfate adenyltransferase (SADT2), EC 2.7.7.4
   ATP + GTP + H2O + sulfate => 5-adenylyl sulfate(2-) + GDP + phosphate + Diphosphate  (cytosol)
   Genes: (EC2861200_RS16495 or WP_000372108.1) and EC2861200_RS16490
   MetaNetX MNXR69878

9. Taurine dioxygenase (TAUDO), EC 1.14.11.17
   2-Oxoglutarate + O2 + Taurine => Aminoacetaldehyde + CO2 + H+ + Sulfite + Succinate  (cytosol)
   Genes: EC2861200_RS02880
   MetaNetX MNXR69939

10. FMN-dependent monooxygenase taurine (TFMO2)
   Reduced FMN + O2 + Taurine => Aminoacetaldehyde + FMN + H2O + H+ + Sulfite  (cytosol)
   Genes: EC2861200_RS05970
   MetaNetX MNXR82821

11. AMP,sulfite:thioredoxin-disulfide oxidoreductase(adenosine-5-phosphosulfate-forming) (PAAMOR), EC 1.8.4.10
   H2O + Phosphoadenosine phosphosulfate + Reduced thioredoxin => AMP + 2 H+ + phosphate + Sulfite + Oxidized thioredoxin  (cytosol)
   Genes: EC2861200_RS16670 and unknown gene
   MetaNetX MNXR81713

12. Thioredoxin reductase (EC 1.8.1.9) (TRDRr)
   H+ + NADPH + Oxidized thioredoxin <=> NADP+ + Reduced thioredoxin  (cytosol)
   Genes: WP_000537403.1 or EC2861200_RS05730
   MetaNetX MNXR84310